One subsystem of AGORA2 Enterococcus faecium HF50104, a genome-scale metabolic model of Enterococcus faecium HF50104, version 2.01: 6 reactions and 6 genes.

reaction | equation | compartment | EC | gene rule | PMID
glutamate racemase | D-Glutamate <-> L-glutamate | cytosol | 5.1.1.3 | 1157480.3.1906.peg | -
L-Alanine Transaminase | 2-Oxoglutarate + L-alanine <-> L-glutamate + Pyruvate | cytosol | 2.6.1.2 | 1157480.3.2024.peg | -
Glutamine Synthetase | ATP + L-glutamate + Ammonium -> ADP + L-glutamine + proton + hydrogenphosphate | cytosol | 6.3.1.2 | 1157480.3.989_18.peg | -
glutaminase | L-glutamine + Water -> L-glutamate + Ammonium | cytosol | 1.4.1.13, 1.4.7.1, 3.5.1.2, 3.5.1.38, 4.3.3.6, 6.3.4.2, 6.3.5.2, 6.3.5.4, 6.3.5.5 | 1157480.3.1729.peg | -
Glutamate Decarboxylase | L-glutamate + proton -> 4-Aminobutanoate + Carbon dioxide | cytosol | 4.1.1.15 | SQW_RS04840 | -
glutamate dehydrogenase (NADP) | L-glutamate + Water + Nicotinamide adenine dinucleotide phosphate <-> 2-Oxoglutarate + proton + Nicotinamide adenine dinucleotide phosphate - reduced + Ammonium | cytosol | 1.4.1.4 | 1157480.3.1388_8.peg | -

Subsystem: Glutamate metabolism